Folate biosynthesis in Desulfotomaculum nigrificans CO-1-SRB
Subsystem of KBase model GCF_000214435.1, a genome-scale metabolic model of Desulfotomaculum nigrificans CO-1-SRB. It holds 13 reactions and 8 genes.
The model file names no subsystems; reactions are grouped by the subsystem or pathway that their identifiers have in BiGG, VMH, KEGG or MetaCyc, so a group may be only a fragment of its pathway.

1. chorismate:L-glutamine aminotransferase (rxn01257_c0), EC 2.6.1.85
   L-Glutamine + Chorismate ⇌ L-Glutamate + ADC  (cytosol)
   Genes: DESCA_RS08715
   KEGG R01716

2. 7,8-dihydropteroate:L-glutamate ligase (ADP-forming) (rxn01603_c0), EC 6.3.2.12, 6.3.2.17
   ATP + L-Glutamate + Dihydropteroate → ADP + Phosphate + H+ + Dihydrofolate  (cytosol)
   Genes: DESCA_RS03715
   KEGG R02237

3. Tetrahydrofolate:L-glutamate gamma-ligase (ADP-forming) (rxn00689_c0), EC 6.3.2.17
   ATP + L-Glutamate + Tetrahydrofolate → ADP + Phosphate + H+ + THF-L-glutamate  (cytosol)
   Genes: DESCA_RS03715
   KEGG R00942

4. 4-amino-4-deoxychorismate pyruvate-lyase (rxn03841_c0), EC 4.1.3.38
   ADC → Pyruvate + H+ + ABEE  (cytosol)
   KEGG R05553

5. 2-amino-4-hydroxy-6-hydroxymethyl-7,8-dihydropteridine-diphosphate:4-aminobenzoate 2-amino-4-hydroxydihydropteridine-6-methenyltransferase (rxn02201_c0), EC 2.5.1.15
   ABEE + 2-Amino-4-hydroxy-6-hydroxymethyl-7-8-dihydropteridinediphosphate → PPi + H+ + Dihydropteroate  (cytosol)
   Genes: DESCA_RS00815
   KEGG R03067

6. 2-amino-4-hydroxy-6-hydroxymethyl-7,8-dihydropteridine:4-aminobenzoate 2-amino-4-hydroxydihydropteridine-6-methenyltransferase (rxn02200_c0), EC 2.5.1.15
   ABEE + 6-hydroxymethyl dihydropterin ⇌ H2O + Dihydropteroate  (cytosol)
   Genes: DESCA_RS00815
   KEGG R03066

7. GTP 8,9-hydrolase (rxn00302_c0), EC 3.5.4.16
   H2O + GTP → Formamidopyrimidine nucleoside triphosphate  (cytosol)
   Genes: DESCA_RS07025
   KEGG R00428

8. formamidopyrimidine nucleoside triphosphate amidohydrolase (rxn03419_c0), EC 3.5.4.16
   H2O + Formamidopyrimidine nucleoside triphosphate ⇌ Formate + H+ + 2,5-Diaminopyrimidine nucleoside triphosphate  (cytosol)
   Genes: DESCA_RS07025
   KEGG R05046

9. 2,5-Diaminopyrimidine nucleoside triphosphate mutase (rxn03421_c0), EC 3.5.4.16
   2,5-Diaminopyrimidine nucleoside triphosphate ⇌ 2,5-Diamino-6-(5'-triphosphoryl-3',4'-trihydroxy-2'-oxopentyl)- amino-4-oxopyrimidine  (cytosol)
   Genes: DESCA_RS07025
   KEGG R05048

10. 2-Amino-4-hydroxy-6-(erythro-1,2,3-trihydroxypropyl) dihydropteridine triphosphate hydrolase (rxn03174_c0), EC 3.5.4.16
   2,5-Diamino-6-(5'-triphosphoryl-3',4'-trihydroxy-2'-oxopentyl)- amino-4-oxopyrimidine → H2O + 7,8-Dihydroneopterin 3'-triphosphate  (cytosol)
   Genes: DESCA_RS07025
   KEGG R04639

11. 2-Amino-4-hydroxy-6-(erythro-1,2,3-trihydroxypropyl) dihydropteridine triphosphate phosphohydrolase (alkaline optimum) (rxn03167_c0), EC 3.1.3.1
   3 H2O + 7,8-Dihydroneopterin 3'-triphosphate → 3 Phosphate + 3 H+ + Dihydroneopterin  (cytosol)
   Genes: DESCA_RS01835 and DESCA_RS01695
   KEGG R04620

12. 2-amino-4-hydroxy-6-(D-erythro-1,2,3-trihydroxypropyl)-7,8-dihydropteridine glycolaldehyde-lyase (rxn02504_c0), EC 4.1.2.25
   Dihydroneopterin ⇌ Glycolaldehyde + 6-hydroxymethyl dihydropterin  (cytosol)
   Genes: DESCA_RS00820
   KEGG R03504

13. ATP:2-amino-4-hydroxy-6-hydroxymethyl-7,8-dihydropteridine 6'-pyrophosphotransferase (rxn02503_c0), EC 2.7.6.3
   ATP + 6-hydroxymethyl dihydropterin ⇌ AMP + H+ + 2-Amino-4-hydroxy-6-hydroxymethyl-7-8-dihydropteridinediphosphate  (cytosol)
   Genes: DESCA_RS00825
   KEGG R03503

Genes: DESCA_RS00815, DESCA_RS00820, DESCA_RS07025, DESCA_RS00825, DESCA_RS01835, DESCA_RS01695, DESCA_RS08715, DESCA_RS03715